One subsystem of blankName (saracardoso/Metabolic_Models), a genome-scale metabolic model of Homo sapiens: 173 reactions and 4 genes.

reaction | equation | compartment | EC | gene rule | PMID
MAR03538 | cholesterol-ester-laur + H2O → cholesterol + H+ + lauric acid | lysosome | 3.1.1.13 | LIPA or CEL | -
MAR03539 | cholesterol-ester-tridec + H2O → cholesterol + H+ + tridecylic acid | lysosome | 3.1.1.13 | LIPA or CEL | -
MAR03540 | cholesterol-ester-myrist + H2O → cholesterol + H+ + myristic acid | lysosome | 3.1.1.13 | LIPA or CEL | -
MAR03541 | cholesterol-ester-9-tetrade + H2O → (9E)-tetradecenoic acid + cholesterol + H+ | lysosome | 3.1.1.13 | LIPA or CEL | -
MAR03542 | cholesterol-ester-7-tetrade + H2O → (7Z)-tetradecenoic acid + cholesterol + H+ | lysosome | 3.1.1.13 | LIPA or CEL | -
MAR03543 | cholesterol-ester-5-tetra + H2O → cholesterol + H+ + physeteric acid | lysosome | 3.1.1.13 | LIPA or CEL | -
MAR03544 | cholesterol-ester-penta + H2O → cholesterol + H+ + pentadecylic acid | lysosome | 3.1.1.13 | LIPA or CEL | -
MAR03545 | cholesterol-ester-palm + H2O → cholesterol + H+ + palmitate | lysosome | 3.1.1.13 | LIPA or CEL | 11230747, 8112342
MAR03546 | cholesterol-ester-7-hexa + H2O → 7-palmitoleic acid + cholesterol + H+ | lysosome | 3.1.1.13 | LIPA or CEL | -
MAR03547 | cholesterol-ester-palmn + H2O → cholesterol + H+ + palmitolate | lysosome | 3.1.1.13 | LIPA or CEL | -
MAR03548 | cholesterol-ester-hepta + H2O → cholesterol + H+ + margaric acid | lysosome | 3.1.1.13 | LIPA or CEL | -
MAR03549 | cholesterol-ester-10-hepta + H2O → (10Z)-heptadecenoic acid + cholesterol + H+ | lysosome | 3.1.1.13 | LIPA or CEL | -
MAR03550 | cholesterol-ester-9-heptade + H2O → 9-heptadecylenic acid + cholesterol + H+ | lysosome | 3.1.1.13 | LIPA or CEL | -
MAR03551 | cholesterol-ester-stea + H2O → cholesterol + H+ + stearate | lysosome | 3.1.1.13 | LIPA or CEL | 11230747, 8112342
MAR03552 | cholesterol-ester-ol + H2O → cholesterol + H+ + oleate | lysosome | 3.1.1.13 | LIPA or CEL | 11230747, 8112342
MAR03553 | cholesterol-ester-13-octade + H2O → (13Z)-octadecenoic acid + cholesterol + H+ | lysosome | 3.1.1.13 | LIPA or CEL | -
MAR03554 | cholesterol-ester-cis-vac + H2O → cholesterol + cis-vaccenic acid + H+ | lysosome | 3.1.1.13 | LIPA or CEL | -
MAR03555 | cholesterol-ester-9-octa + H2O → cholesterol + elaidate + H+ | lysosome | 3.1.1.13 | LIPA or CEL | -
MAR03556 | cholesterol-ester-7-octade + H2O → (7Z)-octadecenoic acid + cholesterol + H+ | lysosome | 3.1.1.13 | LIPA or CEL | -
MAR03557 | cholesterol-ester-6,9-octa + H2O → (6Z,9Z)-octadecadienoic acid + cholesterol + H+ | lysosome | 3.1.1.13 | LIPA or CEL | -
MAR03558 | cholesterol-ester-nanode + H2O → cholesterol + H+ + nonadecylic acid | lysosome | 3.1.1.13 | LIPA or CEL | -
MAR03559 | cholesterol-ester-eico + H2O → cholesterol + eicosanoate + H+ | lysosome | 3.1.1.13 | LIPA or CEL | -
MAR03560 | cholesterol-ester-13-eicose + H2O → (13Z)-eicosenoic acid + cholesterol + H+ | lysosome | 3.1.1.13 | LIPA or CEL | -
MAR03561 | cholesterol-ester-11-eico + H2O → cholesterol + cis-gondoic acid + H+ | lysosome | 3.1.1.13 | LIPA or CEL | -
MAR03562 | cholesterol-ester-9-eicose + H2O → 9-eicosenoic acid + cholesterol + H+ | lysosome | 3.1.1.13 | LIPA or CEL | -
MAR03563 | cholesterol-ester-8,11-eico + H2O → 8,11-eicosadienoic acid + cholesterol + H+ | lysosome | 3.1.1.13 | LIPA or CEL | -
MAR03564 | cholesterol-ester-5,8,11-eico + H2O → cholesterol + H+ + mead acid | lysosome | 3.1.1.13 | LIPA or CEL | -
MAR03565 | cholesterol-ester-heneico + H2O → cholesterol + H+ + henicosanoic acid | lysosome | 3.1.1.13 | LIPA or CEL | -
MAR03566 | cholesterol-ester-docosa + H2O → behenic acid + cholesterol + H+ | lysosome | 3.1.1.13 | LIPA or CEL | -
MAR03567 | cholesterol-ester-13-docose + H2O → cholesterol + cis-erucic acid + H+ | lysosome | 3.1.1.13 | LIPA or CEL | -
MAR03568 | cholesterol-ester-11-docose + H2O → cholesterol + cis-cetoleic acid + H+ | lysosome | 3.1.1.13 | LIPA or CEL | -
MAR03569 | cholesterol-ester-trico + H2O → cholesterol + H+ + tricosanoic acid | lysosome | 3.1.1.13 | LIPA or CEL | -
MAR03570 | cholesterol-ester-tetraco + H2O → cholesterol + H+ + lignocerate | lysosome | 3.1.1.13 | LIPA or CEL | -
MAR03571 | cholesterol-ester-15-tetra + H2O → cholesterol + H+ + nervonic acid | lysosome | 3.1.1.13 | LIPA or CEL | -
MAR03572 | cholesterol-ester-hexacosa + H2O → cerotic acid + cholesterol + H+ | lysosome | 3.1.1.13 | LIPA or CEL | -
MAR03573 | cholesterol-ester-hexecose + H2O → cholesterol + H+ + ximenic acid | lysosome | 3.1.1.13 | LIPA or CEL | -
MAR03574 | cholesterol-ester-linolen + H2O → cholesterol + H+ + linolenate | lysosome | 3.1.1.13 | LIPA or CEL | -
MAR03575 | cholesterol-ester-6,9,12,15-octa + H2O → cholesterol + H+ + stearidonic acid | lysosome | 3.1.1.13 | LIPA or CEL | -
MAR03576 | cholesterol-ester-8,11,14,17-eico + H2O → cholesterol + H+ + omega-3-arachidonic acid | lysosome | 3.1.1.13 | LIPA or CEL | -
MAR03577 | cholesterol-ester-5,8,11,14,17-eico + H2O → cholesterol + EPA + H+ | lysosome | 3.1.1.13 | LIPA or CEL | -
MAR03578 | cholesterol-ester-7,10,13,16,19-docosa + H2O → cholesterol + DPA + H+ | lysosome | 3.1.1.13 | LIPA or CEL | -
MAR03579 | cholesterol-ester-9,12,15,18,21-tetra + H2O → (9Z,12Z,15Z,18Z,21Z)-TPA + cholesterol + H+ | lysosome | 3.1.1.13 | LIPA or CEL | -
MAR03580 | cholesterol-ester-6,9,12,15,18,21-tetra + H2O → (6Z,9Z,12Z,15Z,18Z,21Z)-THA + cholesterol + H+ | lysosome | 3.1.1.13 | LIPA or CEL | -
MAR03581 | cholesterol-ester-4,7,10,13,16,19-doco + H2O → cholesterol + DHA + H+ | lysosome | 3.1.1.13 | LIPA or CEL | -
MAR03582 | cholesterol-ester-11,14,17-eico + H2O → (11Z,14Z,17Z)-eicosatrienoic acid + cholesterol + H+ | lysosome | 3.1.1.13 | LIPA or CEL | -
MAR03583 | cholesterol-ester-13,16,19-doco + H2O → 13,16,19-docosatrienoic acid + cholesterol + H+ | lysosome | 3.1.1.13 | LIPA or CEL | -
MAR03584 | cholesterol-ester-10,13,16,19-docosa + H2O → 10,13,16,19-docosatetraenoic acid + cholesterol + H+ | lysosome | 3.1.1.13 | LIPA or CEL | -
MAR03585 | cholesterol-ester-12,15,18,21-tetracosa + H2O → 12,15,18,21-tetracosatetraenoic acid + cholesterol + H+ | lysosome | 3.1.1.13 | LIPA or CEL | -
MAR03586 | cholesterol-ester-lin + H2O → cholesterol + H+ + linoleate | lysosome | 3.1.1.13 | LIPA or CEL | 11230747, 8112342
MAR03587 | cholesterol-ester-gamma-lin + H2O → cholesterol + gamma-linolenate + H+ | lysosome | 3.1.1.13 | LIPA or CEL | -
MAR03588 | cholesterol-ester-dihomo-gamma + H2O → cholesterol + dihomo-gamma-linolenate + H+ | lysosome | 3.1.1.13 | LIPA or CEL | -
MAR03589 | cholesterol-ester-arach + H2O → arachidonate + cholesterol + H+ | lysosome | 3.1.1.13 | LIPA or CEL | 11230747, 8112342
MAR03590 | cholesterol-ester-7,10,13,16-docosa + H2O → adrenic acid + cholesterol + H+ | lysosome | 3.1.1.13 | LIPA or CEL | -
MAR03591 | cholesterol-ester-9,12,15,18-tetraco + H2O → (9Z,12Z,15Z,18Z)-TTA + cholesterol + H+ | lysosome | 3.1.1.13 | LIPA or CEL | -
MAR03592 | cholesterol-ester-6,9,12,15,18-tetraco + H2O → (6Z,9Z,12Z,15Z,18Z)-TPA + cholesterol + H+ | lysosome | 3.1.1.13 | LIPA or CEL | -
MAR03593 | cholesterol-ester-4,7,10,13,16-docosa + H2O → (4Z,7Z,10Z,13Z,16Z)-DPA + cholesterol + H+ | lysosome | 3.1.1.13 | LIPA or CEL | -
MAR03594 | cholesterol-ester-11,14-eicosa + H2O → (11Z,14Z)-eicosadienoic acid + cholesterol + H+ | lysosome | 3.1.1.13 | LIPA or CEL | -
MAR03595 | cholesterol-ester-13,16-docosa + H2O → (13Z,16Z)-docosadienoic acid + cholesterol + H+ | lysosome | 3.1.1.13 | LIPA or CEL | -
MAR03596 | cholesterol-ester-10,13,16-docosa + H2O → 10,13,16-docosatriynoic acid + cholesterol + H+ | lysosome | 3.1.1.13 | LIPA or CEL | -
MAR03625 | cholesterol + lauroyl-CoA → cholesterol-ester-laur + CoA | endoplasmic reticulum | 2.3.1.26 | SOAT1 or SOAT2 | -
MAR03684 | cholesterol-ester-laur + H2O → cholesterol + H+ + lauric acid | endoplasmic reticulum | 3.1.1.13 | LIPA or CEL | -
MAR03626 | cholesterol + tridecanoyl-CoA → cholesterol-ester-tridec + CoA | endoplasmic reticulum | 2.3.1.26 | SOAT1 or SOAT2 | -
MAR03685 | cholesterol-ester-tridec + H2O → cholesterol + H+ + tridecylic acid | endoplasmic reticulum | 3.1.1.13 | LIPA or CEL | -
MAR03627 | cholesterol + myristoyl-CoA → cholesterol-ester-myrist + CoA | endoplasmic reticulum | 2.3.1.26 | SOAT1 or SOAT2 | -
MAR03686 | cholesterol-ester-myrist + H2O → cholesterol + H+ + myristic acid | endoplasmic reticulum | 3.1.1.13 | LIPA or CEL | -
MAR03628 | (9E)-tetradecenoyl-CoA + cholesterol → cholesterol-ester-9-tetrade + CoA | endoplasmic reticulum | 2.3.1.26 | SOAT1 or SOAT2 | -
MAR03687 | cholesterol-ester-9-tetrade + H2O → (9E)-tetradecenoic acid + cholesterol + H+ | endoplasmic reticulum | 3.1.1.13 | LIPA or CEL | -
MAR03629 | (7Z)-tetradecenoyl-CoA + cholesterol → cholesterol-ester-7-tetrade + CoA | endoplasmic reticulum | 2.3.1.26 | SOAT1 or SOAT2 | -
MAR03688 | cholesterol-ester-7-tetrade + H2O → (7Z)-tetradecenoic acid + cholesterol + H+ | endoplasmic reticulum | 3.1.1.13 | LIPA or CEL | -
MAR03630 | 5-tetradecenoyl-CoA + cholesterol → cholesterol-ester-5-tetra + CoA | endoplasmic reticulum | 2.3.1.26 | SOAT1 or SOAT2 | -
MAR03689 | cholesterol-ester-5-tetra + H2O → cholesterol + H+ + physeteric acid | endoplasmic reticulum | 3.1.1.13 | LIPA or CEL | -
MAR03631 | cholesterol + pentadecanoyl-CoA → cholesterol-ester-penta + CoA | endoplasmic reticulum | 2.3.1.26 | SOAT1 or SOAT2 | -
MAR03690 | cholesterol-ester-penta + H2O → cholesterol + H+ + pentadecylic acid | endoplasmic reticulum | 3.1.1.13 | LIPA or CEL | -
MAR03632 | cholesterol + palmitoyl-CoA → cholesterol-ester-palm + CoA | endoplasmic reticulum | 2.3.1.26 | SOAT1 or SOAT2 | 2760547, 7822296, 9242919
MAR03691 | cholesterol-ester-palm + H2O → cholesterol + H+ + palmitate | endoplasmic reticulum | 3.1.1.13 | LIPA or CEL | 11230747, 8112342
MAR03633 | 7-hexadecenoyl-CoA + cholesterol → cholesterol-ester-7-hexa + CoA | endoplasmic reticulum | 2.3.1.26 | SOAT1 or SOAT2 | -
MAR03692 | cholesterol-ester-7-hexa + H2O → 7-palmitoleic acid + cholesterol + H+ | endoplasmic reticulum | 3.1.1.13 | LIPA or CEL | -
MAR03634 | cholesterol + palmitoleoyl-CoA → cholesterol-ester-palmn + CoA | endoplasmic reticulum | 2.3.1.26 | SOAT1 or SOAT2 | 2760547, 7822296, 9242919
MAR03693 | cholesterol-ester-palmn + H2O → cholesterol + H+ + palmitolate | endoplasmic reticulum | 3.1.1.13 | LIPA or CEL | 11230747, 8112342
MAR03635 | cholesterol + heptadecanoyl-CoA → cholesterol-ester-hepta + CoA | endoplasmic reticulum | 2.3.1.26 | SOAT1 or SOAT2 | -
MAR03694 | cholesterol-ester-hepta + H2O → cholesterol + H+ + margaric acid | endoplasmic reticulum | 3.1.1.13 | LIPA or CEL | -
MAR03636 | (10Z)-heptadecenoyl-CoA + cholesterol → cholesterol-ester-10-hepta + CoA | endoplasmic reticulum | 2.3.1.26 | SOAT1 or SOAT2 | -
MAR03695 | cholesterol-ester-10-hepta + H2O → (10Z)-heptadecenoic acid + cholesterol + H+ | endoplasmic reticulum | 3.1.1.13 | LIPA or CEL | -
MAR03637 | 9-heptadecenoyl-CoA + cholesterol → cholesterol-ester-9-heptade + CoA | endoplasmic reticulum | 2.3.1.26 | SOAT1 or SOAT2 | -
MAR03696 | cholesterol-ester-9-heptade + H2O → 9-heptadecylenic acid + cholesterol + H+ | endoplasmic reticulum | 3.1.1.13 | LIPA or CEL | -
MAR03638 | cholesterol + stearoyl-CoA → cholesterol-ester-stea + CoA | endoplasmic reticulum | 2.3.1.26 | SOAT1 or SOAT2 | 2760547, 7822296, 9242919
MAR03697 | cholesterol-ester-stea + H2O → cholesterol + H+ + stearate | endoplasmic reticulum | 3.1.1.13 | LIPA or CEL | 11230747, 8112342
MAR03639 | (13Z)-octadecenoyl-CoA + cholesterol → cholesterol-ester-13-octade + CoA | endoplasmic reticulum | 2.3.1.26 | SOAT1 or SOAT2 | -
MAR03698 | cholesterol-ester-13-octade + H2O → (13Z)-octadecenoic acid + cholesterol + H+ | endoplasmic reticulum | 3.1.1.13 | LIPA or CEL | -
MAR03640 | cholesterol + cis-vaccenoyl-CoA → cholesterol-ester-cis-vac + CoA | endoplasmic reticulum | 2.3.1.26 | SOAT1 or SOAT2 | -
MAR03699 | cholesterol-ester-cis-vac + H2O → cholesterol + cis-vaccenic acid + H+ | endoplasmic reticulum | 3.1.1.13 | LIPA or CEL | -
MAR03641 | cholesterol + oleoyl-CoA → cholesterol-ester-ol + CoA | endoplasmic reticulum | 2.3.1.26 | SOAT1 or SOAT2 | 2760547, 7822296, 9242919
MAR03700 | cholesterol-ester-ol + H2O → cholesterol + H+ + oleate | endoplasmic reticulum | 3.1.1.13 | LIPA or CEL | 11230747, 8112342
MAR03642 | (9E)-octadecenoyl-CoA + cholesterol → cholesterol-ester-9-octa + CoA | endoplasmic reticulum | 2.3.1.26 | SOAT1 or SOAT2 | -
MAR03701 | cholesterol-ester-9-octa + H2O → cholesterol + elaidate + H+ | endoplasmic reticulum | 3.1.1.13 | LIPA or CEL | -
MAR03643 | (7Z)-octadecenoyl-CoA + cholesterol → cholesterol-ester-7-octade + CoA | endoplasmic reticulum | 2.3.1.26 | SOAT1 or SOAT2 | -
MAR03644 | (6Z,9Z)-octadecadienoyl-CoA + cholesterol → cholesterol-ester-6,9-octa + CoA | endoplasmic reticulum | 2.3.1.26 | SOAT1 or SOAT2 | -
MAR03703 | cholesterol-ester-6,9-octa + H2O → (6Z,9Z)-octadecadienoic acid + cholesterol + H+ | endoplasmic reticulum | 3.1.1.13 | LIPA or CEL | -
MAR03645 | cholesterol + nonadecanoyl-CoA → cholesterol-ester-nanode + CoA | endoplasmic reticulum | 2.3.1.26 | SOAT1 or SOAT2 | -
MAR03704 | cholesterol-ester-nanode + H2O → cholesterol + H+ + nonadecylic acid | endoplasmic reticulum | 3.1.1.13 | LIPA or CEL | -
MAR03646 | cholesterol + eicosanoyl-CoA → cholesterol-ester-eico + CoA | endoplasmic reticulum | 2.3.1.26 | SOAT1 or SOAT2 | -
MAR03705 | cholesterol-ester-eico + H2O → cholesterol + eicosanoate + H+ | endoplasmic reticulum | 3.1.1.13 | LIPA or CEL | -
MAR03647 | (13Z)-eicosenoyl-CoA + cholesterol → cholesterol-ester-13-eicose + CoA | endoplasmic reticulum | 2.3.1.26 | SOAT1 or SOAT2 | -
MAR03706 | cholesterol-ester-13-eicose + H2O → (13Z)-eicosenoic acid + cholesterol + H+ | endoplasmic reticulum | 3.1.1.13 | LIPA or CEL | -
MAR03648 | (11Z)-eicosenoyl-CoA + cholesterol → cholesterol-ester-11-eico + CoA | endoplasmic reticulum | 2.3.1.26 | SOAT1 or SOAT2 | -
MAR03707 | cholesterol-ester-11-eico + H2O → cholesterol + cis-gondoic acid + H+ | endoplasmic reticulum | 3.1.1.13 | LIPA or CEL | -
MAR03649 | 9-eicosenoyl-CoA + cholesterol → cholesterol-ester-9-eicose + CoA | endoplasmic reticulum | 2.3.1.26 | SOAT1 or SOAT2 | -
MAR03708 | cholesterol-ester-9-eicose + H2O → 9-eicosenoic acid + cholesterol + H+ | endoplasmic reticulum | 3.1.1.13 | LIPA or CEL | -
MAR03650 | (8Z,11Z)-eicosadienoyl-CoA + cholesterol → cholesterol-ester-8,11-eico + CoA | endoplasmic reticulum | 2.3.1.26 | SOAT1 or SOAT2 | -
MAR03709 | cholesterol-ester-8,11-eico + H2O → 8,11-eicosadienoic acid + cholesterol + H+ | endoplasmic reticulum | 3.1.1.13 | LIPA or CEL | -
MAR03651 | (5Z,8Z,11Z)-eicosatrienoyl-CoA + cholesterol → cholesterol-ester-5,8,11-eico + CoA | endoplasmic reticulum | 2.3.1.26 | SOAT1 or SOAT2 | -
MAR03710 | cholesterol-ester-5,8,11-eico + H2O → cholesterol + H+ + mead acid | endoplasmic reticulum | 3.1.1.13 | LIPA or CEL | -
MAR03652 | cholesterol + heneicosanoyl-CoA → cholesterol-ester-heneico + CoA | endoplasmic reticulum | 2.3.1.26 | SOAT1 or SOAT2 | -
MAR03711 | cholesterol-ester-heneico + H2O → cholesterol + H+ + henicosanoic acid | endoplasmic reticulum | 3.1.1.13 | LIPA or CEL | -
MAR03653 | cholesterol + docosanoyl-CoA → cholesterol-ester-docosa + CoA | endoplasmic reticulum | 2.3.1.26 | SOAT1 or SOAT2 | -
MAR03712 | cholesterol-ester-docosa + H2O → behenic acid + cholesterol + H+ | endoplasmic reticulum | 3.1.1.13 | LIPA or CEL | -
MAR03654 | (13Z)-docosenoyl-CoA + cholesterol → cholesterol-ester-13-docose + CoA | endoplasmic reticulum | 2.3.1.26 | SOAT1 or SOAT2 | -
MAR03713 | cholesterol-ester-13-docose + H2O → cholesterol + cis-erucic acid + H+ | endoplasmic reticulum | 3.1.1.13 | LIPA or CEL | -
MAR03655 | (11Z)-docosenoyl-CoA + cholesterol → cholesterol-ester-11-docose + CoA | endoplasmic reticulum | 2.3.1.26 | SOAT1 or SOAT2 | -
MAR03714 | cholesterol-ester-11-docose + H2O → cholesterol + cis-cetoleic acid + H+ | endoplasmic reticulum | 3.1.1.13 | LIPA or CEL | -
MAR03656 | cholesterol + tricosanoyl-CoA → cholesterol-ester-trico + CoA | endoplasmic reticulum | 2.3.1.26 | SOAT1 or SOAT2 | -
MAR03715 | cholesterol-ester-trico + H2O → cholesterol + H+ + tricosanoic acid | endoplasmic reticulum | 3.1.1.13 | LIPA or CEL | -
MAR03657 | cholesterol + tetracosanoyl-CoA → cholesterol-ester-tetraco + CoA | endoplasmic reticulum | 2.3.1.26 | SOAT1 or SOAT2 | -
MAR03716 | cholesterol-ester-tetraco + H2O → cholesterol + H+ + lignocerate | endoplasmic reticulum | 3.1.1.13 | LIPA or CEL | -
MAR03658 | (15Z)-tetracosenoyl-CoA + cholesterol → cholesterol-ester-15-tetra + CoA | endoplasmic reticulum | 2.3.1.26 | SOAT1 or SOAT2 | -
MAR03717 | cholesterol-ester-15-tetra + H2O → cholesterol + H+ + nervonic acid | endoplasmic reticulum | 3.1.1.13 | LIPA or CEL | -
MAR03659 | cholesterol + hexacosanoyl-CoA → cholesterol-ester-hexacosa + CoA | endoplasmic reticulum | 2.3.1.26 | SOAT1 or SOAT2 | -
MAR03718 | cholesterol-ester-hexacosa + H2O → cerotic acid + cholesterol + H+ | endoplasmic reticulum | 3.1.1.13 | LIPA or CEL | -
MAR03660 | cholesterol + hexacosenoyl-CoA → cholesterol-ester-hexecose + CoA | endoplasmic reticulum | 2.3.1.26 | SOAT1 or SOAT2 | -
MAR03719 | cholesterol-ester-hexecose + H2O → cholesterol + H+ + ximenic acid | endoplasmic reticulum | 3.1.1.13 | LIPA or CEL | -
MAR03661 | cholesterol + linolenoyl-CoA → cholesterol-ester-linolen + CoA | endoplasmic reticulum | 2.3.1.26 | SOAT1 or SOAT2 | 2760547, 7822296, 9242919
MAR03720 | cholesterol-ester-linolen + H2O → cholesterol + H+ + linolenate | endoplasmic reticulum | 3.1.1.13 | LIPA or CEL | 11230747, 8112342
MAR03662 | (6Z,9Z,12Z,15Z)-octadecatetraenoyl-CoA + cholesterol → cholesterol-ester-6,9,12,15-octa + CoA | endoplasmic reticulum | 2.3.1.26 | SOAT1 or SOAT2 | -
MAR03721 | cholesterol-ester-6,9,12,15-octa + H2O → cholesterol + H+ + stearidonic acid | endoplasmic reticulum | 3.1.1.13 | LIPA or CEL | -
MAR03663 | (8Z,11Z,14Z,17Z)-eicosatetraenoyl-CoA + cholesterol → cholesterol-ester-8,11,14,17-eico + CoA | endoplasmic reticulum | 2.3.1.26 | SOAT1 or SOAT2 | -
MAR03722 | cholesterol-ester-8,11,14,17-eico + H2O → cholesterol + H+ + omega-3-arachidonic acid | endoplasmic reticulum | 3.1.1.13 | LIPA or CEL | -
MAR03664 | (5Z,8Z,11Z,14Z,17Z)-eicosapentaenoyl-CoA + cholesterol → cholesterol-ester-5,8,11,14,17-eico + CoA | endoplasmic reticulum | 2.3.1.26 | SOAT1 or SOAT2 | -
MAR03723 | cholesterol-ester-5,8,11,14,17-eico + H2O → cholesterol + EPA + H+ | endoplasmic reticulum | 3.1.1.13 | LIPA or CEL | -
MAR03665 | (7Z,10Z,13Z,16Z,19Z)-docosapentaenoyl-CoA + cholesterol → cholesterol-ester-7,10,13,16,19-docosa + CoA | endoplasmic reticulum | 2.3.1.26 | SOAT1 or SOAT2 | -
MAR03724 | cholesterol-ester-7,10,13,16,19-docosa + H2O → cholesterol + DPA + H+ | endoplasmic reticulum | 3.1.1.13 | LIPA or CEL | -
MAR03666 | (9Z,12Z,15Z,18Z,21Z)-tetracosapentaenoyl-CoA + cholesterol → cholesterol-ester-9,12,15,18,21-tetra + CoA | endoplasmic reticulum | 2.3.1.26 | SOAT1 or SOAT2 | -
MAR03725 | cholesterol-ester-9,12,15,18,21-tetra + H2O → (9Z,12Z,15Z,18Z,21Z)-TPA + cholesterol + H+ | endoplasmic reticulum | 3.1.1.13 | LIPA or CEL | -
MAR03667 | (6Z,9Z,12Z,15Z,18Z,21Z)-tetracosahexaenoyl-CoA + cholesterol → cholesterol-ester-6,9,12,15,18,21-tetra + CoA | endoplasmic reticulum | 2.3.1.26 | SOAT1 or SOAT2 | -
MAR03726 | cholesterol-ester-6,9,12,15,18,21-tetra + H2O → (6Z,9Z,12Z,15Z,18Z,21Z)-THA + cholesterol + H+ | endoplasmic reticulum | 3.1.1.13 | LIPA or CEL | -
MAR03668 | (4Z,7Z,10Z,13Z,16Z,19Z)-docosahexaenoyl-CoA + cholesterol → cholesterol-ester-4,7,10,13,16,19-doco + CoA | endoplasmic reticulum | 2.3.1.26 | SOAT1 or SOAT2 | -
MAR03727 | cholesterol-ester-4,7,10,13,16,19-doco + H2O → cholesterol + DHA + H+ | endoplasmic reticulum | 3.1.1.13 | LIPA or CEL | -
MAR03669 | (11Z,14Z,17Z)-eicosatrienoyl-CoA + cholesterol → cholesterol-ester-11,14,17-eico + CoA | endoplasmic reticulum | 2.3.1.26 | SOAT1 or SOAT2 | -
MAR03728 | cholesterol-ester-11,14,17-eico + H2O → (11Z,14Z,17Z)-eicosatrienoic acid + cholesterol + H+ | endoplasmic reticulum | 3.1.1.13 | LIPA or CEL | -
MAR03670 | 13,16,19-docosatrienoyl-CoA + cholesterol → cholesterol-ester-13,16,19-doco + CoA | endoplasmic reticulum | 2.3.1.26 | SOAT1 or SOAT2 | -
MAR03729 | cholesterol-ester-13,16,19-doco + H2O → 13,16,19-docosatrienoic acid + cholesterol + H+ | endoplasmic reticulum | 3.1.1.13 | LIPA or CEL | -
MAR03671 | 10,13,16,19-docosatetraenoyl-CoA + cholesterol → cholesterol-ester-10,13,16,19-docosa + CoA | endoplasmic reticulum | 2.3.1.26 | SOAT1 or SOAT2 | -
MAR03672 | 12,15,18,21-tetracosatetraenoyl-CoA + cholesterol → cholesterol-ester-12,15,18,21-tetracosa + CoA | endoplasmic reticulum | 2.3.1.26 | SOAT1 or SOAT2 | -
MAR03673 | cholesterol + linoleoyl-CoA → cholesterol-ester-lin + CoA | endoplasmic reticulum | 2.3.1.26 | SOAT1 or SOAT2 | 2760547, 7822296, 9242919
MAR03732 | cholesterol-ester-lin + H2O → cholesterol + H+ + linoleate | endoplasmic reticulum | 3.1.1.13 | LIPA or CEL | 11230747, 8112342
MAR03674 | cholesterol + gamma-linolenoyl-CoA → cholesterol-ester-gamma-lin + CoA | endoplasmic reticulum | 2.3.1.26 | SOAT1 or SOAT2 | 2760547, 7822296, 9242919
MAR03733 | cholesterol-ester-gamma-lin + H2O → cholesterol + gamma-linolenate + H+ | endoplasmic reticulum | 3.1.1.13 | LIPA or CEL | 11230747, 8112342
MAR03675 | cholesterol + dihomo-gamma-linolenoyl-CoA → cholesterol-ester-dihomo-gamma + CoA | endoplasmic reticulum | 2.3.1.26 | SOAT1 or SOAT2 | -
MAR03734 | cholesterol-ester-dihomo-gamma + H2O → cholesterol + dihomo-gamma-linolenate + H+ | endoplasmic reticulum | 3.1.1.13 | LIPA or CEL | -
MAR03676 | arachidonyl-CoA + cholesterol → cholesterol-ester-arach + CoA | endoplasmic reticulum | 2.3.1.26 | SOAT1 or SOAT2 | 2760547, 7822296, 9242919
MAR03735 | cholesterol-ester-arach + H2O → arachidonate + cholesterol + H+ | endoplasmic reticulum | 3.1.1.13 | LIPA or CEL | 11230747, 8112342
MAR03677 | (7Z,10Z,13Z,16Z)-docosatetraenoyl-CoA + cholesterol → cholesterol-ester-7,10,13,16-docosa + CoA | endoplasmic reticulum | 2.3.1.26 | SOAT1 or SOAT2 | -
MAR03736 | cholesterol-ester-7,10,13,16-docosa + H2O → adrenic acid + cholesterol + H+ | endoplasmic reticulum | 3.1.1.13 | LIPA or CEL | -
MAR03678 | (9Z,12Z,15Z,18Z)-tetracosatetraenoyl-CoA + cholesterol → cholesterol-ester-9,12,15,18-tetraco + CoA | endoplasmic reticulum | 2.3.1.26 | SOAT1 or SOAT2 | -
MAR03737 | cholesterol-ester-9,12,15,18-tetraco + H2O → (9Z,12Z,15Z,18Z)-TTA + cholesterol + H+ | endoplasmic reticulum | 3.1.1.13 | LIPA or CEL | -
MAR03679 | (6Z,9Z,12Z,15Z,18Z)-tetracosapentaenoyl-CoA + cholesterol → cholesterol-ester-6,9,12,15,18-tetraco + CoA | endoplasmic reticulum | 2.3.1.26 | SOAT1 or SOAT2 | -
MAR03738 | cholesterol-ester-6,9,12,15,18-tetraco + H2O → (6Z,9Z,12Z,15Z,18Z)-TPA + cholesterol + H+ | endoplasmic reticulum | 3.1.1.13 | LIPA or CEL | -
MAR03680 | (4Z,7Z,10Z,13Z,16Z)-docosapentaenoyl-CoA + cholesterol → cholesterol-ester-4,7,10,13,16-docosa + CoA | endoplasmic reticulum | 2.3.1.26 | SOAT1 or SOAT2 | -
MAR03739 | cholesterol-ester-4,7,10,13,16-docosa + H2O → (4Z,7Z,10Z,13Z,16Z)-DPA + cholesterol + H+ | endoplasmic reticulum | 3.1.1.13 | LIPA or CEL | -
MAR03681 | (11Z,14Z)-eicosadienoyl-CoA + cholesterol → cholesterol-ester-11,14-eicosa + CoA | endoplasmic reticulum | 2.3.1.26 | SOAT1 or SOAT2 | -
MAR03740 | cholesterol-ester-11,14-eicosa + H2O → (11Z,14Z)-eicosadienoic acid + cholesterol + H+ | endoplasmic reticulum | 3.1.1.13 | LIPA or CEL | -
MAR03682 | (13Z,16Z)-docosadienoyl-CoA + cholesterol → cholesterol-ester-13,16-docosa + CoA | endoplasmic reticulum | 2.3.1.26 | SOAT1 or SOAT2 | -
MAR03741 | cholesterol-ester-13,16-docosa + H2O → (13Z,16Z)-docosadienoic acid + cholesterol + H+ | endoplasmic reticulum | 3.1.1.13 | LIPA or CEL | -
MAR03683 | 10,13,16-docosatrienoyl-CoA + cholesterol → cholesterol-ester-10,13,16-docosa + CoA | endoplasmic reticulum | 2.3.1.26 | SOAT1 or SOAT2 | -

Subsystem: Formation and hydrolysis of cholesterol esters